Caprolactam degradation in Streptococcus pyogenes serotype M3 (strain SSI-1)
Subsystem of Path2Models BMID000000141225, a genome-scale metabolic model of Streptococcus pyogenes serotype M3 (strain SSI-1). It holds 1 reaction.
The model assigns no subsystems; reactions are grouped by the KEGG pathway of their KEGG reaction, so a group may be only a fragment of its pathway. Arrows are two-way because the pipeline did not curate directions.

1. (S)-3-hydroxyacyl-CoA:NAD+ oxidoreductase, EC 1.1.1.157, 1.1.1.35
   H(+) + NADH(2-) + 3-oxoadipyl-CoA(5-) ⇌ 3-hydroxyadipyl-CoA + NAD(+)  (intracellular)
   KEGG R06941